# Bacterial chemotaxis - Escherichia coli clone D i14
KEGG pathway elc02030
Organism: Escherichia coli clone D i14 (Prokaryotes > Bacteria > Enterobacteria > Escherichia)
Projected from a reference pathway through KEGG orthologs, so not all of it need apply to this organism.
Class: Cellular Processes > Cell motility

Chemotaxis is the process by which cells sense chemical gradients in their environment and then move towards more favorable conditions. In chemotaxis, events at the receptors control autophosphorylation of the CheA histidine kinase, and the phosphohistidine is the substrate for the response regulator CheY, which catalyzes the transfer of the phosphoryl group to a conserved aspartate. The resulting CheY-P can interact with the switch mechanism in the motor. This interaction causes a change in behavior, such as in direction or speed of rotation of flagella.

Interactions and regulation (reference wiring, genes placed by orthology)
  cheA activates cheY and cheB by phosphorylation.
  cheB activates and inhibits tsr/tar and aer by demethylation.
  aer activates the complex of cheW + cheA.
  tsr/tar activates the complex of cheW + cheA.
  cheY acts indirectly on the complex of fliN + fliM + fliG.
  The complex of fliN + fliM + fliG acts indirectly on the complex of motA + mbhA/motB.
  cheR activates and inhibits tsr/tar and aer by methylation.
  cheZ inhibits cheY by dephosphorylation.
  fliN inhibits cheY by dephosphorylation.
  Maltose activates malE.
  malE activates tar.
  tar activates the complex of cheW + cheA.
  D-Ribose activates rbsB/i14_3699 [rbsB].
  D-Galactose activates mglB.
  Dipeptide activates dppA.
  Serine activates tsr.
  tsr activates the complex of cheW + cheA.
  L-Aspartate activates tar.

Genes
  tsr (i14_4947): methyl-accepting chemotaxis protein I [K05874]
  tar (i14_2119): methyl-accepting chemotaxis protein II [K05875]
  aer (i14_3519): aerotaxis receptor [K03776]
  malE (i14_4589): maltose ABC transporter periplasmic protein [K10108]
  i14_3699: putative ribose ABC transporter [K10439]
  rbsB (i14_4270): D-ribose transporter subunit RbsB [K10439]
  mglB (i14_2483): D-galactose-binding periplasmic protein [K10540]
  dppA (i14_4030): periplasmic dipeptide transport protein [K12368]
  cheA (i14_2121): chemotaxis protein CheA [K03407; EC 2.7.13.3]
  cheW (i14_2120): purine-binding chemotaxis protein [K03408]
  cheY (i14_2114): chemotaxis regulatory protein CheY [K03413]
  cheZ (i14_2113): chemotaxis regulator CheZ [K03414]
  cheB (i14_2115): chemotaxis-specific methylesterase [K03412; EC 3.1.1.61, 3.5.1.44]
  cheR (i14_2116): chemotaxis methyltransferase CheR [K00575; EC 2.1.1.80]
  fliG (i14_2170): flagellar motor switch protein G [K02410]
  fliM (i14_2177): flagellar motor switch protein FliM [K02416]
  fliN (i14_2178): flagellar motor switch protein FliN [K02417]
  motA (i14_2123): flagellar motor protein MotA [K02556]
  mbhA (i14_0357): hypothetical protein [K02557]
  motB (i14_2122): flagellar motor protein MotB [K02557]
